One subsystem of Model Exported from COBRA Toolbox (hongzhonglu/yeast_GEM_multi_omics_analysis), a genome-scale metabolic model of Saccharomyces cerevisiae S288C: 11 reactions and 54 genes.

1. ATP synthase
   ADP + 3 H+ + phosphate => ATP + 2 H+ + H2O  (cytoplasm)
   Genes: ATP8 and ATP6 and OLI1 and ATP1 and ATP3 and ATP16 and ATP5 and ATP17 and ATP2 and ATP7 and ATP14 and ATP18 and ATP4 and ATP15 and TIM11 and ATP20 and ATP19

2. inorganic diphosphatase
   diphosphate + H2O => H+ + 2 phosphate  (cytoplasm)
   Genes: IPP1

3. inorganic diphosphatase
   diphosphate + H2O => H+ + 2 phosphate  (cytoplasm)
   Genes: PPA2

4. NADH dehydrogenase, cytosolic/mitochondrial
   H+ + NADH + ubiquinone-6 => NAD + ubiquinol-6  (cytoplasm)
   Genes: NDE2 or NDE1

5. NADH:ubiquinone oxidoreductase
   H+ + NADH + ubiquinone-6 => NAD + ubiquinol-6  (cytoplasm)
   Genes: NDI1

6. polyphosphate phosphohydrolase, v
   H2O + polyphosphate <=> H+ + 2 phosphate  (cytoplasm)
   Genes: PPX1 or PPN1
   Note: Volatile esters and polyphosphate curation (PR #337)

7. polyphosphate phosphohydrolase, m
   H2O + polyphosphate <=> H+ + 2 phosphate  (cytoplasm)
   Genes: PPX1 or PPN1
   Note: Volatile esters and polyphosphate curation (PR #337)

8. polyphosphate phosphohydrolase, n
   H2O + polyphosphate <=> H+ + 2 phosphate  (cytoplasm)
   Genes: PPX1 or PPN1
   Note: Volatile esters and polyphosphate curation (PR #337)

9. ferrocytochrome-c:oxygen oxidoreductase
   ferrocytochrome c + 1.266 H+ + 0.25 oxygen => ferricytochrome c + 0.633 H+ + 0.5 H2O  (cytoplasm)
   Genes: (COX1 and COX2 and COX3 and COX9 and CYC7 and COX4 and COX13 and COX6 and COX5B and COX12 and COX8 and COX7) or (COX1 and COX2 and COX3 and COX9 and CYC7 and COX4 and COX13 and COX6 and COX12 and COX8 and COX7 and COX5A) or (COX1 and COX2 and COX3 and COX9 and COX4 and COX13 and COX6 and COX5B and CYC1 and COX12 and COX8 and COX7) or (COX1 and COX2 and COX3 and COX9 and COX4 and COX13 and COX6 and CYC1 and COX12 and COX8 and COX7 and COX5A) or (COX1 and COX2 and COX3 and COX9 and COX23 and COX20 and COX18 and COX16 and COX11 and COX19)
   Note: MetaNetX ID curated (PR #220)

10. ubiquinol:ferricytochrome c reductase
   2 ferricytochrome c + 1.266 H+ + ubiquinol-6 => 2 ferrocytochrome c + 2.532 H+ + ubiquinone-6  (cytoplasm)
   Genes: (COB and COR1 and QCR7 and RIP1 and CYC7 and QCR6 and QCR9 and QCR10 and QCR8 and CYT1 and QCR2) or (COB and COR1 and QCR7 and RIP1 and QCR6 and QCR9 and QCR10 and QCR8 and CYC1 and CYT1 and QCR2)

11. thiosulfate:ferricytochrome-c oxidoreductase
   2 ferricytochrome c + 2 thiosulfate <=> 2 ferrocytochrome c + tetrathionate  (cytoplasm)
   Note: added after the Biolog update (PR #149); R00029;tetrathionate_S Source | MetaNetX ID curated (PR #220) | KEGG ID curated (PR #220) | model.S(2597,3743) curated (PR #222) | model.S(2598,3743) curated (PR #222)

Subsystem: Oxidative phosphorylation